Nostoc-punctiforme (paromita98/RECONSTRUCTION-OF-GENOME-SCALE-METABOLIC-MODEL): epoxysqualene biosynthesis
Organism: Nostoc punctiforme
3 reactions and 1 gene.

- 2 Farnesyldiphosphate => PPi + H+ + Presqualene diphosphate in the cytosol. Farnesyl-diphosphate:farnesyl-diphosphate farnesyltransferase (EC 2.5.1.21), encoded by NC_010628_1_3607085_3606306. KEGG R00702; MetaNetX MNXR103264.
- NADPH + Presqualene diphosphate => PPi + NADP + Supraene in the cytosol. presqualene-diphosphate diphosphate-lyase (reducing, squalene-forming) (EC 2.5.1.21), encoded by NC_010628_1_3607085_3606306. KEGG R02872; MetaNetX MNXR104539.
- NADPH + 2 Farnesyldiphosphate => 2 PPi + H+ + NADP + Supraene in the cytosol. Squalene synthase (EC 2.5.1.21), encoded by NC_010628_1_3607085_3606306. KEGG R06223; MetaNetX MNXR104529.